One subsystem of SRR9206397.asm1 (Gibbons-Lab/2021_microbiome_course_data), a genome-scale metabolic model of an organism or community that the file does not name: 8 reactions and 15 genes.
The model file names no subsystems; reactions are grouped by the subsystem or pathway that their identifiers have in BiGG, VMH, KEGG or MetaCyc, so a group may be only a fragment of its pathway.

1. Glutaminase, EC 1.4.1.13, 1.4.7.1, 3.5.1.2, 3.5.1.38, 4.3.3.6, 6.3.4.2, 6.3.5.2, 6.3.5.4, 6.3.5.5
   L-Glutamine + H2O → L-Glutamate + Ammonium  (periplasm)
   Genes: k141_25_87 or k141_47_75

2. Glutamine synthetase, EC 6.3.1.2
   ATP + L-Glutamate + Ammonium → ADP + L-Glutamine + H+ + Phosphate  (cytosol)
   Genes: k141_150_8

3. Glutaminase, EC 1.4.1.13, 1.4.7.1, 3.5.1.2, 3.5.1.38, 4.3.3.6, 6.3.4.2, 6.3.5.2, 6.3.5.4, 6.3.5.5
   L-Glutamine + H2O → L-Glutamate + Ammonium  (cytosol)
   Genes: k141_111_27 or k141_111_67 or k141_145_14 or k141_25_87 or k141_47_44 or k141_47_45 or k141_47_69

4. Glutamate Decarboxylase, EC 4.1.1.15
   L-Glutamate + H+ → 4-Aminobutanoate + CO2  (cytosol)
   Genes: k141_145_15 or k141_33_78

5. Glutamate dehydrogenase  NAD, EC 1.4.1.2, 1.4.1.3, 1.4.1.4
   L-Glutamate + H2O + Nicotinamide adenine dinucleotide ⇌ 2-Oxoglutarate + H+ + Nicotinamide adenine dinucleotide - reduced + Ammonium  (cytosol)
   Genes: k141_32_18

6. Glutamate dehydrogenase (NADP), EC 1.4.1.13, 1.4.1.3, 1.4.1.4
   L-Glutamate + H2O + Nicotinamide adenine dinucleotide phosphate ⇌ 2-Oxoglutarate + H+ + Nicotinamide adenine dinucleotide phosphate - reduced + Ammonium  (cytosol)
   Genes: k141_32_18 or (k141_111_27 and k141_47_48)

7. Glutamate synthase  NADH2, EC 1.4.1.14
   2-Oxoglutarate + L-Glutamine + H+ + Nicotinamide adenine dinucleotide - reduced → 2 L-Glutamate + Nicotinamide adenine dinucleotide  (cytosol)
   Genes: k141_111_27 or k141_136_49 or k141_47_48 or (k141_47_48 and k141_47_49)

8. Glutamate synthase (NADPH), EC 1.4.1.13
   2-Oxoglutarate + L-Glutamine + H+ + Nicotinamide adenine dinucleotide phosphate - reduced → 2 L-Glutamate + Nicotinamide adenine dinucleotide phosphate  (cytosol)
   Genes: k141_111_27 or k141_136_49 or k141_47_48 or (k141_111_27 and k141_47_48) or (k141_47_48 and k141_47_49)

Subsystem: Glutamate metabolism